Alanine and aspartate metabolism in an organism or community that the file does not name
Subsystem of Model Exported from COBRA Toolbox (turnbaughlab/2022_Elenta_metabolicReconstructions), a genome-scale metabolic model of an organism or community that the file does not name. It holds 8 reactions and 16 genes.

1. Alanine Racemase, EC 5.1.1.1
   L-alanine <-> D-alanine  (cytoplasm)
   Genes: Eggerthella_lenta_ATCC25559.CDS.2181_CDS or Eggerthella_lenta_ATCC25559.CDS.2181

2. D-alanine--D-alanine ligase (EC 6.3.2.4)
   2 D-alanine + ATP -> ADP + D-Alanyl-D-alanine + H+ + phosphate  (cytoplasm)

3. N-Acetyl-L-Aspartate Amidohydrolase, EC 3.5.1.14, 3.5.1.15
   N-acetyl-L-aspartate(2-) + H2O -> acetate + L-aspartate  (cytoplasm)
   Genes: Eggerthella_lenta_ATCC25559.CDS.947 or Eggerthella_lenta_ATCC25559.CDS.947_CDS or Eggerthella_lenta_ATCC25559.CDS.1837_CDS or Eggerthella_lenta_ATCC25559.CDS.1837

4. argininosuccinate synthase, reversible
   L-aspartate + ATP + L-citrulline -> AMP + N(omega)-(L-Arginino)succinate + H+ + Diphosphate  (cytoplasm)
   Genes: Eggerthella_lenta_ATCC25559.CDS.1767 or Eggerthella_lenta_ATCC25559.CDS.1767_CDS

5. Argininosuccinate Lyase, EC 4.3.2.1
   N(omega)-(L-Arginino)succinate <-> L-arginine + Fumarate  (cytoplasm)
   Genes: Eggerthella_lenta_ATCC25559.CDS.1768_CDS or Eggerthella_lenta_ATCC25559.CDS.1768

6. Aspartate Transaminase, EC 2.6.1.1
   2-Oxoglutarate + L-aspartate <-> L-glutamate + Oxaloacetate  (cytoplasm)
   Genes: Eggerthella_lenta_ATCC25559.CDS.1900_CDS or Eggerthella_lenta_ATCC25559.CDS.1900 or Eggerthella_lenta_ATCC25559.CDS.1864_CDS or Eggerthella_lenta_ATCC25559.CDS.1864

7. Asparagine synthase (glutamine-hydrolysing), EC 6.3.5.4
   L-aspartate + ATP + L-glutamine + H2O -> AMP + L-asparagine + L-glutamate + H+ + Diphosphate  (cytoplasm)
   Genes: g.1738.peg.2298

8. L-Asparagine Amidohydrolase / Cyanoamino Acid Metabolism / Nitrogen Metabolism Ec:3.5.1.1 Ec:3.5.1.38
   L-asparagine + H2O <-> L-aspartate + Ammonium  (cytoplasm)
   Genes: 479437.5.795_16.peg